Integrated stress response (ISR) signaling pathway - Sinorhizobium fredii USDA 257
KEGG pathway sfd04156
Organism: Sinorhizobium fredii USDA 257 (Prokaryotes > Bacteria > Alphaproteobacteria > Sinorhizobium)
Derived from the reference map by orthology, which does not show that the pathway is active here.
Class: Cellular Processes > Cell growth and death

## Genes
  htpG (USDA257_c10500): chaperone protein HtpG [K04079]
  trnM1 (USDA257_c46330): tRNA-Met [K14230]
  trnM2 (USDA257_c50130): tRNA-Met [K14230]
  trnM3 (USDA257_c51730): tRNA-Met [K14230]
  trnM4 (USDA257_c54500): tRNA-Met [K14230]
  trnM5 (USDA257_c59400): tRNA-Met [K14230]
  dnaK (USDA257_c60080): chaperone protein DnaK [K04043]
  groL1 (USDA257_c05070): 60 kDa chaperonin [K04077; EC 5.6.1.7]
  groL2 (USDA257_c09160): 60 kDa chaperonin [K04077; EC 5.6.1.7]
  groL3 (USDA257_c11630): 60 kDa chaperonin 3 [K04077; EC 5.6.1.7]
  groL5 (USDA257_c16530): 60 kDa chaperonin [K04077; EC 5.6.1.7]
  groL4 (USDA257_c56610): 60 kDa chaperonin [K04077; EC 5.6.1.7]
  chaC (USDA257_c50670): cation transport protein ChaC [K07232; EC 4.3.2.7]
